Organism: Homo sapiens
Category: Metabolite Pathway / Metabolic

## Description
A triglyceride (TG, triacylglycerol, TAG, or triacylglyceride) is an ester derived from glycerol and three fatty acids. Triglycerides are the main constituents of body fat in humans and other animals, as well as vegetable fat. They are also present in the blood to enable the bidirectional transference of adipose fat and blood glucose from the liver, and are a major component of human skin oils. (Wikipedia) De novo biosynthesis of triglycerides is also known as the phosphatidic acid pathway, and it is mainly associated with the liver and adipose tissue. All membrane-localized enzymes are coloured dark green in the image. First, dihydroxyacetone phosphate (or glycerone phosphate) from glycolysis is used by the cytosolic enzyme glycerol-3-phosphate dehydrogenase [NAD(+)] to synthesize sn-glycerol 3-phosphate. Second, the mitochondrial outer membrane enzyme glycerol-3-phosphate acyltransferase esterifies an acyl-group to the sn-1 position of sn-glycerol 3-phosphate to form 1-acyl-sn-glycerol 3-phosphate (lysophosphatidic acid or LPA). The next three steps are localized to the endoplasmic reticulum membrane. The enzyme 1-acyl-sn-glycerol-3-phosphate acyltransferase converts LPA into phosphatidic acid (1,2-diacyl-sn-glycerol 3-phosphate) by esterifying an acyl-group to the sn-2 position of the glycerol backbone. Next, magnesium-dependent phosphatidate phosphatase catalyzes the conversion of phosphatidic acid into diacylglycerol. Last, the enzyme diacylglycerol O-acyltransferase synthesizes triacylglycerol from diacylglycerol and a fatty acyl-CoA.

## Proteins
Glycerol-3-phosphate acyltransferase 1, mitochondrial (GPAM, Q9HCL2); Glycerol-3-phosphate dehydrogenase [NAD(+)], cytoplasmic (GPD1, P21695); 1-acyl-sn-glycerol-3-phosphate acyltransferase alpha (AGPAT1, Q99943); Diacylglycerol O-acyltransferase 1 (DGAT1, O75907); Phosphatidate phosphatase LPIN1 (LPIN1, Q14693)

## Metabolites
Coenzyme A; DG(i-24:0/15:0/0:0); Dihydroxyacetone phosphate; Glycerol 3-phosphate; Hydrogen Ion; Isoheneicosanoyl-CoA; Isotetracosanoyl-CoA; LPA(i-24:0/0:0); NAD; NADH; PA(i-24:0/15:0); Pentadecanoyl-CoA; Phosphate; TG(i-24:0/15:0/i-21:0); Water

## Steps
1. NADH + Dihydroxyacetone phosphate + Hydrogen Ion => NAD + Glycerol 3-phosphate; enzyme: Glycerol-3-phosphate dehydrogenase [NAD(+)], cytoplasmic (GPD1)
2. Isotetracosanoyl-CoA + Glycerol 3-phosphate => Coenzyme A + LPA(i-24:0/0:0); enzyme: Glycerol-3-phosphate acyltransferase 1, mitochondrial (GPAM)
3. Pentadecanoyl-CoA + LPA(i-24:0/0:0) => Coenzyme A + PA(i-24:0/15:0); enzyme: 1-acyl-sn-glycerol-3-phosphate acyltransferase alpha (AGPAT1)
4. Water + PA(i-24:0/15:0) => DG(i-24:0/15:0/0:0) + Phosphate; enzyme: Phosphatidate phosphatase LPIN1 (LPIN1)
5. Isoheneicosanoyl-CoA + DG(i-24:0/15:0/0:0) => Coenzyme A + TG(i-24:0/15:0/i-21:0); enzyme: Diacylglycerol O-acyltransferase 1 (DGAT1)

## Linked pathways
Glycolysis via Dihydroxyacetone phosphate

## References
PMID 18238778, PMID 21873652, PMID 16214399, PMID 8944226, PMID 24549054, PMID 7772607, PMID 14702039, PMID 17974005

Pathway: De Novo Triacylglycerol Biosynthesis TG(i-24:0/15:0/i-21:0) (SMP0042593, PW043497)